blankName (saracardoso/Metabolic_Models): Chondroitin sulfate degradation
Organism: Homo sapiens
44 reactions and 17 genes.

1. MAR07501
   chondroitin sulfate A (GalNAc4S-GlcA) proteoglycan + H2O => [protein]-L-serine + chondroitin sulfate A (GalNAc4S-GlcA), free chain  (lysosome)

2. MAR07502, EC 3.1.6.12
   chondroitin sulfate A (GalNAc4S-GlcA), free chain + H2O => chondroitin sulfate A (GalNAc4S-GlcA), degradation product 1 + H+ + sulfate  (lysosome)
   Genes: ARSB

3. MAR07504, EC 3.2.1.52
   chondroitin sulfate A (GalNAc4S-GlcA), degradation product 1 + H2O => chondroitin sulfate A (GalNAc4S-GlcA), degradation product 2 + N-acetylgalactosamine  (lysosome)
   Genes: HEXB or HEXD or HEXA

4. MAR07505, EC 3.2.1.31
   chondroitin sulfate A (GalNAc4S-GlcA), degradation product 2 + H2O => chondroitin sulfate A (GalNAc4S-GlcA), degradation product 3 + glucuronate  (lysosome)
   Genes: KL or GUSB

5. MAR07506, EC 3.1.6.12
   chondroitin sulfate A (GalNAc4S-GlcA), degradation product 3 + H2O => chondroitin sulfate A (GalNAc4S-GlcA), degradation product 4 + H+ + sulfate  (lysosome)
   Genes: ARSB

6. MAR07507, EC 3.2.1.35, 3.2.1.52
   chondroitin sulfate A (GalNAc4S-GlcA), degradation product 4 + H2O => chondroitin sulfate A (GalNAc4S-GlcA), degradation product 5 + N-acetylgalactosamine  (lysosome)
   Genes: HEXB or HYAL2 or HYAL4 or SPAM1 or HYAL1 or HEXD or HYAL3 or HEXA

7. MAR07508
   chondroitin sulfate A (GalNAc4S-GlcA), degradation product 5 + 4 H2O => D-xylose + 2 galactose + glucuronate + H+ + sulfate  (lysosome)

8. MAR07503, EC 3.2.1.35, 3.2.1.52
   chondroitin sulfate A (GalNAc4S-GlcA), free chain + 2 H2O => chondroitin sulfate A (GalNAc4S-GlcA), degradation product 2 + H+ + N-acetylgalactosamine + sulfate  (lysosome)
   Genes: HEXB or HYAL2 or HYAL4 or SPAM1 or HYAL1 or HEXD or HYAL3 or HEXA Closed in the default model.

9. MAR07513
   chondroitin sulfate B - dermatan sulfate (IdoA2S-GalNAc4S) proteoglycan + H2O => [protein]-L-serine + chondroitin sulfate B - dermatan sulfate (IdoA2S-GalNAc4S), free chain  (lysosome)

10. MAR07514, EC 3.1.6.12
   chondroitin sulfate B - dermatan sulfate (IdoA2S-GalNAc4S), free chain + H2O => chondroitin sulfate B - dermatan sulfate (IdoA2S-GalNAc4S), degradation product 1 + H+ + sulfate  (lysosome)
   Genes: ARSB

11. MAR07516, EC 3.2.1.52
   chondroitin sulfate B - dermatan sulfate (IdoA2S-GalNAc4S), degradation product 1 + H2O => chondroitin sulfate B - dermatan sulfate (IdoA2S-GalNAc4S), degradation product 2 + N-acetylgalactosamine  (lysosome)
   Genes: HEXB or HEXD or HEXA

12. MAR07517, EC 3.1.6.13
   chondroitin sulfate B - dermatan sulfate (IdoA2S-GalNAc4S), degradation product 2 + H2O => chondroitin sulfate B - dermatan sulfate (IdoA2S-GalNAc4S), degradation product 3 + H+ + sulfate  (lysosome)
   Genes: IDS

13. MAR07518, EC 3.2.1.76
   chondroitin sulfate B - dermatan sulfate (IdoA2S-GalNAc4S), degradation product 3 + H2O => chondroitin sulfate A (GalNAc4S-GlcA), degradation product 3 + L-iduronic acid  (lysosome)
   Genes: IDUA

14. MAR07515, EC 3.2.1.35, 3.2.1.52
   chondroitin sulfate B - dermatan sulfate (IdoA2S-GalNAc4S), free chain + 2 H2O => chondroitin sulfate B - dermatan sulfate (IdoA2S-GalNAc4S), degradation product 2 + H+ + N-acetylgalactosamine + sulfate  (lysosome)
   Genes: HEXB or HYAL2 or HYAL4 or SPAM1 or HYAL1 or HEXD or HYAL3 or HEXA Closed in the default model.

15. MAR07525
   chondroitin sulfate C (GalNAc6S-GlcA) proteoglycan + H2O => [protein]-L-serine + chondroitin sulfate C (GalNAc6S-GlcA), free chain  (lysosome)

16. MAR07526, EC 3.1.6.4, 3.2.1.18, 3.2.1.23, 3.4.16.5
   chondroitin sulfate C (GalNAc6S-GlcA), free chain + H2O => chondroitin sulfate C (GalNAc6S-GlcA), degradation product 1 + H+ + sulfate  (lysosome)
   Genes: CTSA and GALNS and GLB1 and NEU1

17. MAR07528, EC 3.2.1.52
   chondroitin sulfate C (GalNAc6S-GlcA), degradation product 1 + H2O => chondroitin sulfate C (GalNAc6S-GlcA), degradation product 2 + N-acetylgalactosamine  (lysosome)
   Genes: HEXB or HEXD or HEXA

18. MAR07529, EC 3.2.1.31
   chondroitin sulfate C (GalNAc6S-GlcA), degradation product 2 + H2O => chondroitin sulfate C (GalNAc6S-GlcA), degradation product 3 + glucuronate  (lysosome)
   Genes: KL or GUSB

19. MAR07530, EC 3.1.6.4, 3.2.1.18, 3.2.1.23, 3.4.16.5
   chondroitin sulfate C (GalNAc6S-GlcA), degradation product 3 + H2O => chondroitin sulfate C (GalNAc6S-GlcA), degradation product 4 + H+ + sulfate  (lysosome)
   Genes: CTSA and GALNS and GLB1 and NEU1

20. MAR07532, EC 3.2.1.52
   chondroitin sulfate C (GalNAc6S-GlcA), degradation product 4 + H2O => chondroitin sulfate C (GalNAc6S-GlcA), degradation product 5 + N-acetylgalactosamine  (lysosome)
   Genes: HEXB or HEXD or HEXA

21. MAR07533
   chondroitin sulfate C (GalNAc6S-GlcA), degradation product 5 + 4 H2O => D-xylose + 2 galactose + glucuronate + H+ + sulfate  (lysosome)

22. MAR07531, EC 3.2.1.52
   chondroitin sulfate C (GalNAc6S-GlcA), degradation product 3 + 2 H2O => chondroitin sulfate C (GalNAc6S-GlcA), degradation product 5 + H+ + N-acetylgalactosamine + sulfate  (lysosome)
   Genes: HEXB or HEXD or HEXA

23. MAR07527, EC 3.2.1.52
   chondroitin sulfate C (GalNAc6S-GlcA), free chain + 2 H2O => chondroitin sulfate C (GalNAc6S-GlcA), degradation product 2 + H+ + N-acetylgalactosamine + sulfate  (lysosome)
   Genes: HEXB or HEXD or HEXA

24. MAR07541
   chondroitin sulfate D (GlcNAc6S-GlcA2S) proteoglycan + H2O => [protein]-L-serine + chondroitin sulfate D (GlcNAc6S-GlcA2S), free chain  (lysosome)

25. MAR07542, EC 3.1.6.4, 3.2.1.18, 3.2.1.23, 3.4.16.5
   chondroitin sulfate D (GlcNAc6S-GlcA2S), free chain + H2O => chondroitin sulfate D (GlcNAc6S-GlcA2S), degradation product 1 + H+ + sulfate  (lysosome)
   Genes: CTSA and GALNS and GLB1 and NEU1

26. MAR07544, EC 3.2.1.52
   chondroitin sulfate D (GlcNAc6S-GlcA2S), degradation product 1 + H2O => chondroitin sulfate D (GlcNAc6S-GlcA2S), degradation product 2 + N-acetylgalactosamine  (lysosome)
   Genes: HEXB or HEXD or HEXA

27. MAR07545
   chondroitin sulfate D (GlcNAc6S-GlcA2S), degradation product 2 + H2O => chondroitin sulfate D (GlcNAc6S-GlcA2S), degradation product 3 + H+ + sulfate  (lysosome)

28. MAR07546, EC 3.2.1.31
   chondroitin sulfate D (GlcNAc6S-GlcA2S), degradation product 3 + H2O => chondroitin sulfate D (GlcNAc6S-GlcA2S), degradation product 4 + glucuronate  (lysosome)
   Genes: KL or GUSB

29. MAR07547, EC 3.1.6.4, 3.2.1.18, 3.2.1.23, 3.4.16.5
   chondroitin sulfate D (GlcNAc6S-GlcA2S), degradation product 4 + H2O => chondroitin sulfate D (GlcNAc6S-GlcA2S), degradation product 5 + H+ + sulfate  (lysosome)
   Genes: CTSA and GALNS and GLB1 and NEU1

30. MAR07549, EC 3.2.1.52
   chondroitin sulfate D (GlcNAc6S-GlcA2S), degradation product 5 + H2O => chondroitin sulfate D (GlcNAc6S-GlcA2S), degradation product 6 + N-acetylgalactosamine  (lysosome)
   Genes: HEXB or HEXD or HEXA

31. MAR07550
   chondroitin sulfate D (GlcNAc6S-GlcA2S), degradation product 6 + H2O => chondroitin sulfate C (GalNAc6S-GlcA), degradation product 5 + H+ + sulfate  (lysosome)

32. MAR07548, EC 3.2.1.52
   chondroitin sulfate D (GlcNAc6S-GlcA2S), degradation product 4 + 2 H2O => chondroitin sulfate D (GlcNAc6S-GlcA2S), degradation product 6 + H+ + N-acetylgalactosamine + sulfate  (lysosome)
   Genes: HEXB or HEXD or HEXA

33. MAR07543, EC 3.2.1.52
   chondroitin sulfate D (GlcNAc6S-GlcA2S), free chain + 2 H2O => chondroitin sulfate D (GlcNAc6S-GlcA2S), degradation product 2 + H+ + N-acetylgalactosamine + sulfate  (lysosome)
   Genes: HEXB or HEXD or HEXA

34. MAR07557
   chondroitin sulfate E (GalNAc4,6diS-GlcA) proteoglycan + H2O => [protein]-L-serine + chondroitin sulfate E (GalNAc4,6diS-GlcA), free chain  (lysosome)

35. MAR07558, EC 3.1.6.12
   chondroitin sulfate E (GalNAc4,6diS-GlcA), free chain + H2O => chondroitin sulfate E (GalNAc4,6diS-GlcA), degradation product 1 + H+ + sulfate  (lysosome)
   Genes: ARSB

36. MAR07560, EC 3.1.6.4, 3.2.1.18, 3.2.1.23, 3.4.16.5
   chondroitin sulfate E (GalNAc4,6diS-GlcA), degradation product 1 + H2O => chondroitin sulfate E (GalNAc4,6diS-GlcA), degradation product 2 + H+ + sulfate  (lysosome)
   Genes: CTSA and GALNS and GLB1 and NEU1

37. MAR07561, EC 3.2.1.52
   chondroitin sulfate E (GalNAc4,6diS-GlcA), degradation product 2 + H2O => chondroitin sulfate E (GalNAc4,6diS-GlcA), degradation product 3 + N-acetylgalactosamine  (lysosome)
   Genes: HEXB or HEXD or HEXA

38. MAR07562, EC 3.2.1.31
   chondroitin sulfate E (GalNAc4,6diS-GlcA), degradation product 3 + H2O => chondroitin sulfate E (GalNAc4,6diS-GlcA), degradation product 4 + glucuronate  (lysosome)
   Genes: KL or GUSB

39. MAR07563, EC 3.2.1.52
   chondroitin sulfate E (GalNAc4,6diS-GlcA), degradation product 4 + 3 H2O => chondroitin sulfate E (GalNAc4,6diS-GlcA), degradation product 7 + 2 H+ + N-acetylgalactosamine + 2 sulfate  (lysosome)
   Genes: HEXB or HEXD or HEXA

40. MAR07567
   chondroitin sulfate E (GalNAc4,6diS-GlcA), degradation product 7 + 5 H2O => D-xylose + 2 galactose + glucuronate + 2 H+ + 2 sulfate  (lysosome)

41. MAR07564, EC 3.1.6.12
   chondroitin sulfate E (GalNAc4,6diS-GlcA), degradation product 4 + H2O => chondroitin sulfate E (GalNAc4,6diS-GlcA), degradation product 5 + H+ + sulfate  (lysosome)
   Genes: ARSB

42. MAR07565, EC 3.4.16.5, 3.2.1.35, 3.1.6.4, 3.2.1.23
   chondroitin sulfate E (GalNAc4,6diS-GlcA), degradation product 5 + H2O => chondroitin sulfate E (GalNAc4,6diS-GlcA), degradation product 6 + H+ + sulfate  (lysosome)
   Genes: CTSA or HYAL2 or HYAL4 or SPAM1 or HYAL1 or GALNS or GLB1 or HYAL3

43. MAR07566, EC 3.2.1.52
   chondroitin sulfate E (GalNAc4,6diS-GlcA), degradation product 6 + H2O => chondroitin sulfate E (GalNAc4,6diS-GlcA), degradation product 7 + N-acetylgalactosamine  (lysosome)
   Genes: HEXB or HEXD or HEXA

44. MAR07559, EC 3.2.1.35, 3.2.1.52
   chondroitin sulfate E (GalNAc4,6diS-GlcA), free chain + 3 H2O => chondroitin sulfate E (GalNAc4,6diS-GlcA), degradation product 3 + 2 H+ + N-acetylgalactosamine + 2 sulfate  (lysosome)
   Genes: HEXB or HYAL2 or HYAL4 or SPAM1 or HYAL1 or HEXD or HYAL3 or HEXA

Genes: ARSB, HEXB, HYAL2, HYAL4, SPAM1, HYAL1, HEXD, HYAL3, HEXA, KL, GUSB, IDS, IDUA, CTSA, GALNS, GLB1, NEU1